Ubiquinone and other terpenoid-quinone biosynthesis - Picosynechococcus sp. PCC 11901
KEGG pathway pip00130
Organism: Picosynechococcus sp. PCC 11901 (Prokaryotes > Bacteria > Cyanobacteriota > Picosynechococcus)
Genes are placed on KEGG's reference pathway by orthology. The organism may not use every step.
Only part of this genome's gene assignments is listed here.
Class: Metabolism > Metabolism of cofactors and vitamins

Ubiquinone (UQ), also called coenzyme Q, and plastoquinone (PQ) are electron carriers in oxidative phosphorylation and photosynthesis, respectively. The quinoid nucleus of ubiquinone is derived from the shikimate pathway; 4-hydroxybenzoate is directly formed from chorismate in bacteria, while it can be formed from either chorismate or tyrosine in yeast. The following biosynthesis of terpenoid moiety involves reactions of prenylation, decarboxylation, and three hydroxylations alternating with three methylations. The order of these reactions are somewhat different between bacteria and yeast. Phylloquinone (vitamin K1), menaquinone (vitamin K2), and tocopherol (vitamin E) are fat-soluble vitamins. Phylloquinone is a compound present in all photosynthetic plants serving as a cofactor for photosystem I-mediated electron transport. Menaquinone is an obligatory component of the electron-transfer pathway in bacteria.

Reactions
* 2,3-Dimethyl-5-phytylquinol <=> gamma-Tocopherol (R07502, EC 5.5.1.24). Catalysed by tocopherol cyclase: FEK30_07460.
* 2-Methyl-6-phytylquinol <=> delta-Tocopherol (R07503, EC 5.5.1.24). Catalysed by tocopherol cyclase: FEK30_07460.
* 6-Geranylgeranyl-2,3-dimethylbenzene-1,4-diol => gamma-Tocotrienol. gamma-Tocotrienol <=> 6-Geranylgeranyl-2,3-dimethylbenzene-1,4-diol (R10624, EC 5.5.1.24). Catalysed by tocopherol cyclase: FEK30_07460.
* 6-Geranylgeranyl-2-methylbenzene-1,4-diol => delta-Tocotrienol. delta-Tocotrienol <=> 6-Geranylgeranyl-2-methylbenzene-1,4-diol (R10623, EC 5.5.1.24). Catalysed by tocopherol cyclase: FEK30_07460.
* Isochorismate => 2-Succinyl-5-enolpyruvyl-6-hydroxy-3-cyclohexene-1-carboxylate. Isochorismate + 2-Oxoglutarate <=> 2-Succinyl-5-enolpyruvyl-6-hydroxy-3-cyclohexene-1-carboxylate + CO2 (R08165, EC 2.2.1.9). Catalysed by 2-succinyl-5-enolpyruvyl-6-hydroxy-3-cyclohexene-1-carboxylate synthase: menD (FEK30_11955).
* 2-Succinylbenzoate => 2-Succinylbenzoyl-CoA. ATP + 2-Succinylbenzoate + CoA <=> AMP + Diphosphate + 2-Succinylbenzoyl-CoA (R04030, EC 6.2.1.26). Catalysed by o-succinylbenzoate---CoA ligase: FEK30_10430.
* 2-Succinylbenzoyl-CoA <=> 1,4-Dihydroxy-2-naphthoyl-CoA. 2-Succinylbenzoyl-CoA <=> 1,4-Dihydroxy-2-naphthoyl-CoA + H2O (R07263, EC 4.1.3.36). Catalysed by naphthoate synthase: menB (FEK30_05405).
* 1,4-Dihydroxy-2-naphthoyl-CoA => 1,4-Dihydroxy-2-naphthoate. 1,4-Dihydroxy-2-naphthoyl-CoA + H2O <=> 1,4-Dihydroxy-2-naphthoate + CoA (R07262, EC 3.1.2.28). Catalysed by 1,4-dihydroxy-2-naphthoyl-CoA hydrolase: FEK30_10610.
* Demethylphylloquinol => Phylloquinol. Demethylphylloquinol + S-Adenosyl-L-methionine <=> Phylloquinol + S-Adenosyl-L-homocysteine (R04994, EC 2.1.1.329). Catalysed by demethylphylloquinol methyltransferase: ubiE (FEK30_08865).
